Lactobacillus acetotolerans strain UBA4946 (Tjmoutinho/Lactobacillus): Atrazine degradation
Organism: Lactobacillus acetotolerans
4 reactions and 2 genes.
The model file names no subsystems; reactions are grouped by the subsystem or pathway that their identifiers have in BiGG, VMH, KEGG or MetaCyc, so a group may be only a fragment of its pathway.

- H2O + H+ + Cyromazine <=> NH3 + N-Cyclopropylammeline in the cytosol. rxn04779 (EC 3.5.4.-), encoded by 1600_._15_._peg_._743.
- H2O + H+ + N-Cyclopropylammeline <=> NH3 + N-Cyclopropylammelide in the cytosol. rxn04780 (EC 3.5.4.-), encoded by 1600_._15_._peg_._743.
- H2O + H+ + N-Cyclopropylammelide <=> Cyanuric acid + Cyclopropylamine in the cytosol. rxn04781 (EC 3.5.4.-), encoded by 1600_._15_._peg_._743.
- H2O + Biuret <=> NH3 + Allophanate in the cytosol. biuret amidohydrolase (EC 3.5.1.84), encoded by 1600_._15_._peg_._1262.